Path2Models BMID000000141904: Butirosin and neomycin biosynthesis
Organism: Ketogulonicigenium vulgare (strain Y25)
2 reactions and 2 genes.
The model assigns no subsystems; reactions are grouped by the KEGG pathway of their KEGG reaction, so a group may be only a fragment of its pathway. Arrows are two-way because the pipeline did not curate directions.

reaction | equation | compartment | EC | gene rule | PMID
ATP:D-glucose 6-phosphotransferase | H(+) + beta-D-glucose 6-phosphate(2-) + ADP <-> ATP + D-glucopyranose | intracellular | 2.7.1.1, 2.7.1.2 | EIO_1719 | -
FMNH2:NADP+ oxidoreductase | 2 H(+) + flavin mononucleotide + NADPH <-> FMNH2 + NADP(+) | intracellular | 1.5.1.-, 1.5.1.29, 1.5.1.38, 1.5.1.39 | MetaCyc_GHQW_2249_MONOMER | -

Genes: EIO_1719, MetaCyc_GHQW_2249_MONOMER